One subsystem of v4.1.2 (Halion1/dFBA-Y.lipo), a genome-scale metabolic model of Yarrowia lipolytica: 3 reactions and 3 genes.

1. 2-aceto-2-hydroxybutanoate synthase, EC 2.2.1.6
   2-oxobutanoate + H+ + pyruvate -> (S)-2-acetyl-2-hydroxybutanoate + CO2  (mitochondrion)
   Genes: YALI0C00253g or (YALI0C09636g and YALI0C00253g)
   Evidence: PMID 8972574
   KEGG R08648
   Note: Reaction included due to orthology and bidirectional BLAST with S. cerevisiae gene, added by getModelFromHomology, manual curated grRules

2. 3-isopropylmalate dehydrogenase, EC 1.1.1.85
   (2R,3S)-3-isopropylmalate + NAD -> (2S)-2-isopropyl-3-oxosuccinate + H+ + NADH  (cytoplasm)
   Genes: YALI0C00407g
   Evidence: PMID 6297759
   KEGG R04426
   Note: Identified by MENECO to produce biomass components

3. acetolactate synthase, EC 2.2.1.6
   H+ + 2 pyruvate -> 2-acetyllactic acid + CO2  (mitochondrion)
   Genes: YALI0C00253g or (YALI0C09636g and YALI0C00253g)
   Evidence: PMID 8972574
   KEGG R00006
   Note: Reaction included due to orthology and bidirectional BLAST with S. cerevisiae gene, added by getModelFromHomology, manual curated grRules

Genes: YALI0C00253g, YALI0C09636g, YALI0C00407g

Subsystem: C5-Branched dibasic acid metabolism